Pantothenate and CoA biosynthesis - Wolbachia endosymbiont of Diaphorina citri
KEGG pathway wenc00770
Organism: Wolbachia endosymbiont of Diaphorina citri (Prokaryotes > Bacteria > Alphaproteobacteria > Wolbachia)
The steps and any description are KEGG's general ones. This genome's genes are matched to them by orthology.
Only part of this genome's gene assignments is listed here.
Class: Metabolism > Metabolism of cofactors and vitamins

Reactions
- Pantetheine 4'-phosphate <=> Dephospho-CoA. ATP + Pantetheine 4'-phosphate <=> Diphosphate + Dephospho-CoA (R03035, EC 2.7.7.3). Catalysed by pantetheine-phosphate adenylyltransferase: coaD (FK497_06335).
- Dephospho-CoA => CoA. ATP + Dephospho-CoA <=> ADP + CoA (R00130, EC 2.7.1.24). Catalysed by dephospho-CoA kinase: coaE (FK497_05165).
